One subsystem of SRR9220259.asm1 (Gibbons-Lab/2021_microbiome_course_data), a genome-scale metabolic model of an organism or community that the file does not name: 8 reactions and 8 genes.
The model file names no subsystems; reactions are grouped by the subsystem or pathway that their identifiers have in BiGG, VMH, KEGG or MetaCyc, so a group may be only a fragment of its pathway.

1. Anthranilate synthase 2, EC 4.1.3.27
   Chorismate + Ammonium -> Anthranilate + H2O + H+ + Pyruvate  (cytosol)
   Genes: k141_124_23 or k141_216_7 or (k141_124_23 and k141_216_7) or (k141_216_6 and k141_216_7)

2. Prephenate transaminase
   L-Glutamate + H+ + Prephenate <-> L-Arogenate + 2-Oxoglutarate  (cytosol)
   Genes: k141_57_19

3. L-Arogenate hydro-lyase, EC 4.2.1.51, 4.2.1.91
   L-Arogenate -> CO2 + H2O + L-Phenylalanine  (cytosol)
   Genes: k141_51_72

4. Phenylalanine racemase
   L-Phenylalanine <-> D-phenylalanine + 2 H+  (cytosol)

5. Quinate dehydrogenase  pyrroloquinoline quinone, EC 1.1.5.8, 1.1.99.25
   Pyrroloquinoline-quinone + Quinate <-> 3-Dehydroquinate + Reduced pyrroloquinoline-quinone  (cytosol)
   Genes: k141_203_13

6. Quinate dehydrogenase  NADP
   NADP+ + Quinate <-> 3-Dehydroquinate + H+ + NADPH  (cytosol)
   Genes: k141_120_45

7. QSDH
   Pyrroloquinoline-quinone + Shikimate <-> 3-Dehydroshikimate + Reduced pyrroloquinoline-quinone  (cytosol)
   Genes: k141_203_13

8. SKDH_1
   3-Dehydroshikimate + H+ + NADH -> NAD+ + Shikimate  (cytosol)
   Genes: k141_204_4

Subsystem: Phenylalanine, tyrosine and tryptophan biosynthesis